Galactose metabolism in Bifidobacterium bifidum PRL2010
Subsystem of KBase model GCF_000165905.1, a genome-scale metabolic model of Bifidobacterium bifidum PRL2010. It holds 8 reactions and 7 genes.
The model file names no subsystems; reactions are grouped by the subsystem or pathway that their identifiers have in BiGG, VMH, KEGG or MetaCyc, so a group may be only a fragment of its pathway.

1. UDPglucose 4-epimerase, EC 5.1.3.2
   UDP-glucose ⇌ UDP-galactose  (cytosol)
   Genes: BBPR_1050 and BBPR_0064 and BBPR_1456

2. UDP-D-galactopyranose furanomutase, EC 5.4.99.9
   UDP-galactose ⇌ UDP-D-galacto-1,4-furanose  (cytosol)
   Genes: BBPR_1742

3. UTP:alpha-D-galactose-1-phosphate uridylyltransferase, EC 2.7.7.10
   UTP + D-Galactose 1-phosphate ⇌ PPi + UDP-galactose  (cytosol)
   Genes: BBPR_0406

4. a-galactosidase (stachyose), EC 3.2.1.22
   H2O + Stachyose → Galactose + Melitose  (cytosol)
   Genes: BBPR_1815

5. melibiose galactohydrolase, EC 3.2.1.22
   H2O + Melibiose ⇌ D-Glucose + Galactose  (cytosol)
   Genes: BBPR_1815

6. ATP:D-galactose 1-phosphotransferase, EC 2.7.1.6
   ATP + Galactose ⇌ ADP + H+ + D-Galactose 1-phosphate  (cytosol)
   Genes: BBPR_0407

7. Raffinose galactohydrolase, EC 3.2.1.22
   H2O + Melitose → Sucrose + Galactose  (cytosol)
   Genes: BBPR_1815

8. rxn03838, EC 3.2.1.22
   H2O + Manninotriose → Galactose + Melibiose  (cytosol)
   Genes: BBPR_1815